# Folate biosynthesis - Escherichia coli O6:K2:H1 CFT073 (UPEC)
KEGG pathway ecc00790
Organism: Escherichia coli O6:K2:H1 CFT073 (UPEC) (Prokaryotes > Bacteria > Enterobacteria > Escherichia)
Genes are placed on KEGG's reference pathway by orthology. The organism may not use every step.
Class: Metabolism > Metabolism of cofactors and vitamins

[Tetrahydrofolate biosynthesis, GTP => THF (module M00126, complete in this genome)]
(1) GTP => Formamidopyrimidine nucleoside triphosphate. GTP + H2O <=> Formamidopyrimidine nucleoside triphosphate (R00428, EC 3.5.4.16). Catalysed by GTP cyclohydrolase IA: folE (c2688).
(2) Formamidopyrimidine nucleoside triphosphate => 2,5-Diaminopyrimidine nucleoside triphosphate. Formamidopyrimidine nucleoside triphosphate + H2O <=> 2,5-Diaminopyrimidine nucleoside triphosphate + Formate (R05046, EC 3.5.4.16). Catalysed by GTP cyclohydrolase IA: folE.
(3) 2,5-Diaminopyrimidine nucleoside triphosphate <=> 2,5-Diamino-6-(5'-triphosphoryl-3',4'-trihydroxy-2'-oxopentyl)-amino-4-oxopyrimidine (R05048, EC 3.5.4.16). Catalysed by GTP cyclohydrolase IA: folE.
(4) 2,5-Diamino-6-(5'-triphosphoryl-3',4'-trihydroxy-2'-oxopentyl)-amino-4-oxopyrimidine => 7,8-Dihydroneopterin 3'-triphosphate. 7,8-Dihydroneopterin 3'-triphosphate + H2O <=> 2,5-Diamino-6-(5'-triphosphoryl-3',4'-trihydroxy-2'-oxopentyl)-amino-4-oxopyrimidine (R04639, EC 3.5.4.16). Catalysed by GTP cyclohydrolase IA: folE.
(5) 7,8-Dihydroneopterin 3'-triphosphate => Dihydroneopterin phosphate. 7,8-Dihydroneopterin 3'-triphosphate + H2O <=> Dihydroneopterin phosphate + Diphosphate (R04638, EC 3.6.1.67). Catalysed by dihydroneopterin triphosphate diphosphatase: ntpA (c2279).
(6) Dihydroneopterin phosphate => 7,8-Dihydroneopterin. Reaction R04621. No gene is listed for this step.
- Alternative to steps 5-6: 7,8-Dihydroneopterin 3'-triphosphate => 7,8-Dihydroneopterin. 7,8-Dihydroneopterin 3'-triphosphate + 3 H2O <=> 7,8-Dihydroneopterin + 3 Orthophosphate (R04620, EC 3.1.3.1). Catalysed by alkaline phosphatase: phoA (c0490).
(7) 7,8-Dihydroneopterin => 6-(Hydroxymethyl)-7,8-dihydropterin. 7,8-Dihydroneopterin <=> Glycolaldehyde + 6-(Hydroxymethyl)-7,8-dihydropterin (R03504, EC 4.1.2.25). Catalysed by 7,8-dihydroneopterin aldolase/epimerase/oxygenase: ygiG (c3808).
(8) 6-(Hydroxymethyl)-7,8-dihydropterin => 6-Hydroxymethyl-7,8-dihydropterin diphosphate. ATP + 6-(Hydroxymethyl)-7,8-dihydropterin <=> AMP + 6-Hydroxymethyl-7,8-dihydropterin diphosphate (R03503, EC 2.7.6.3). Catalysed by 2-amino-4-hydroxy-6-hydroxymethyldihydropteridine diphosphokinase: folK (c0175).
(9) From the product of step 7: 6-(Hydroxymethyl)-7,8-dihydropterin => Dihydropteroate. 6-(Hydroxymethyl)-7,8-dihydropterin + 4-Aminobenzoate <=> Dihydropteroate + H2O (R03066, EC 2.5.1.15). Catalysed by dihydropteroate synthase: folP (c3933).
(10) From the product of step 8: 6-Hydroxymethyl-7,8-dihydropterin diphosphate => Dihydropteroate. 6-Hydroxymethyl-7,8-dihydropterin diphosphate + 4-Aminobenzoate <=> Diphosphate + Dihydropteroate (R03067, EC 2.5.1.15). Catalysed by dihydropteroate synthase: folP.
(11) Dihydropteroate => Dihydrofolate. ATP + Dihydropteroate + L-Glutamate <=> ADP + Orthophosphate + Dihydrofolate (R02237, EC 6.3.2.12, 6.3.2.17). Catalysed by dihydrofolate synthase / folylpolyglutamate synthase: folC (c2860).
(12) Dihydrofolate <=> Tetrahydrofolate. Tetrahydrofolate + NAD+ <=> Dihydrofolate + NADH + H+ (R00936, EC 1.5.1.3). Catalysed by dihydrofolate reductase: folA (c0058); dihydromonapterin reductase / dihydrofolate reductase: ydgB (c1998). Alternatively: Tetrahydrofolate + NADP+ <=> Dihydrofolate + NADPH + H+ (R00939, EC 1.5.1.3). Catalysed by dihydrofolate reductase: folA; dihydromonapterin reductase / dihydrofolate reductase: ydgB.

[PreQ1 biosynthesis, GTP => 7-Aminomethyl-7-deazaguanine (module M00988, complete in this genome)]
(1) GTP => Formamidopyrimidine nucleoside triphosphate. Reaction R00428 (folE), as in step 1 of module M00126.
(2) Formamidopyrimidine nucleoside triphosphate => 2,5-Diaminopyrimidine nucleoside triphosphate. Reaction R05046 (folE), as in step 2 of module M00126.
(3) 2,5-Diaminopyrimidine nucleoside triphosphate => 2,5-Diamino-6-(5'-triphosphoryl-3',4'-trihydroxy-2'-oxopentyl)-amino-4-oxopyrimidine. Reaction R05048 (folE), as in step 3 of module M00126.
(4) 2,5-Diamino-6-(5'-triphosphoryl-3',4'-trihydroxy-2'-oxopentyl)-amino-4-oxopyrimidine => 7,8-Dihydroneopterin 3'-triphosphate. Reaction R04639 (folE), as in step 4 of module M00126.
(5) 7,8-Dihydroneopterin 3'-triphosphate => 6-Carboxy-5,6,7,8-tetrahydropterin. 7,8-Dihydroneopterin 3'-triphosphate + H2O <=> 6-Carboxy-5,6,7,8-tetrahydropterin + Acetaldehyde + Triphosphate (R09959, EC 4.1.2.50). Catalysed by 6-pyruvoyltetrahydropterin/6-carboxytetrahydropterin synthase: ygcM (c3324).
(6) 6-Carboxy-5,6,7,8-tetrahydropterin => 7-Carboxy-7-carbaguanine. 6-Carboxy-5,6,7,8-tetrahydropterin <=> 7-Carboxy-7-carbaguanine + Ammonia (R10002, EC 4.3.99.3). Catalysed by 7-carboxy-7-deazaguanine synthase: ygcF (c3335).
(7) 7-Carboxy-7-carbaguanine => 7-Cyano-7-carbaguanine. 2 ATP + Ammonia + 7-Carboxy-7-carbaguanine <=> 2 AMP + 2 Diphosphate + 7-Cyano-7-carbaguanine (R09978, EC 6.3.4.20). Catalysed by 7-cyano-7-deazaguanine synthase: ybaX (c0560).
(8) 7-Cyano-7-carbaguanine => 7-Aminomethyl-7-carbaguanine. 7-Aminomethyl-7-carbaguanine + 2 NADP+ <=> 7-Cyano-7-carbaguanine + 2 NADPH + 2 H+ (R07605, EC 1.7.1.13). Catalysed by 7-cyano-7-deazaguanine reductase: yqcD (c3360).

[Molybdenum cofactor biosynthesis, GTP => molybdenum cofactor (module M00880, complete in this genome)]
(1) GTP => (8S)-3',8-Cyclo-7,8-dihydroguanosine 5'-triphosphate. GTP + S-Adenosyl-L-methionine + Reduced acceptor <=> (8S)-3',8-Cyclo-7,8-dihydroguanosine 5'-triphosphate + 5'-Deoxyadenosine + L-Methionine + Acceptor (R09394, EC 4.1.99.22). Catalysed by GTP 3',8-cyclase: moaA (c0862).
(2) (8S)-3',8-Cyclo-7,8-dihydroguanosine 5'-triphosphate => Precursor Z. (8S)-3',8-Cyclo-7,8-dihydroguanosine 5'-triphosphate + H2O <=> Precursor Z + Diphosphate (R11372, EC 4.6.1.17). Catalysed by cyclic pyranopterin monophosphate synthase: moaC (c0865).
(3) Precursor Z => Molybdopterin. Precursor Z + 2 Thiocarboxy-[sulfur-carrier protein] <=> Molybdopterin + 2 Sulfur-carrier protein (R09395, EC 2.8.1.12). Catalysed by molybdopterin synthase catalytic subunit: moaE (c0867).
(4) Molybdopterin => Adenylated molybdopterin. ATP + Molybdopterin <=> Diphosphate + Adenylated molybdopterin (R09726, EC 2.7.7.75). Catalysed by molybdopterin adenylyltransferase: moaB (c0863); molybdopterin adenylyltransferase: mog (c0013).
(5) Adenylated molybdopterin => Molybdoenzyme molybdenum cofactor. Adenylated molybdopterin + Molybdate <=> Molybdoenzyme molybdenum cofactor + AMP + H2O (R09735, EC 2.10.1.1). Catalysed by molybdopterin molybdotransferase: moeA (c0912).

[Further reactions]
- GTP => 2,5-Diamino-6-(5-phospho-D-ribosylamino)pyrimidin-4(3H)-one. GTP + 4 H2O <=> Formate + 2,5-Diamino-6-(5-phospho-D-ribosylamino)pyrimidin-4(3H)-one + 2 Orthophosphate (R00425, EC 3.5.4.25). Catalysed by GTP cyclohydrolase II: ribA (c1746).
- 7,8-Dihydroneopterin 3'-triphosphate => 6-Pyruvoyltetrahydropterin. 7,8-Dihydroneopterin 3'-triphosphate <=> 6-Pyruvoyltetrahydropterin + Triphosphate (R04286, EC 4.2.3.12). Catalysed by 6-pyruvoyltetrahydropterin/6-carboxytetrahydropterin synthase: ygcM.
- 7,8-Dihydroneopterin 3'-triphosphate <=> 7,8-Dihydromonapterin 3'-triphosphate (R11082, EC 5.1.99.7). Catalysed by D-erythro-7,8-dihydroneopterin triphosphate epimerase: folX (c2846).
- 7,8-Dihydroneopterin => 7,8-Dihydroxanthopterin. 7,8-Dihydroneopterin + Oxygen <=> 7,8-Dihydroxanthopterin + Formate + Glycolaldehyde (R11037, EC 1.13.11.81). Catalysed by 7,8-dihydroneopterin aldolase/epimerase/oxygenase: ygiG.
- 7,8-Dihydroneopterin <=> 7,8-Dihydromonapterin (R11073, EC 5.1.99.8). Catalysed by 7,8-dihydroneopterin aldolase/epimerase/oxygenase: ygiG.
- 7,8-Dihydromonapterin => 5,6,7,8-Tetrahydromonapterin. 5,6,7,8-Tetrahydromonapterin + NADP+ <=> 7,8-Dihydromonapterin + NADPH + H+ (R11019, EC 1.5.1.50). Catalysed by dihydromonapterin reductase / dihydrofolate reductase: ydgB.
- Dihydrofolate <=> Folate. Dihydrofolate + NAD+ <=> Folate + NADH + H+ (R02235, EC 1.5.1.3). Catalysed by dihydrofolate reductase: folA.
- Folate => Tetrahydrofolate. Tetrahydrofolate + 2 NAD+ <=> Folate + 2 NADH + 2 H+ (R00937, EC 1.5.1.3). Catalysed by dihydrofolate reductase: folA.
- Tetrahydrofolate <=> THF-L-glutamate. ATP + Tetrahydrofolate + L-Glutamate <=> ADP + Orthophosphate + THF-L-glutamate (R00942, EC 6.3.2.17). Catalysed by dihydrofolate synthase / folylpolyglutamate synthase: folC.
- Folate => Tetrahydrofolate. Tetrahydrofolate + 2 NADP+ <=> Folate + 2 NADPH + 2 H+ (R00940, EC 1.5.1.3). Catalysed by dihydrofolate reductase: folA.
- Dihydrofolate <=> Folate. Dihydrofolate + NADP+ <=> Folate + NADPH + H+ (R02236, EC 1.5.1.3). Catalysed by dihydrofolate reductase: folA.
- 7,8-Dihydrobiopterin => Tetrahydrobiopterin. Tetrahydrobiopterin + NADP+ <=> 7,8-Dihydrobiopterin + NADPH + H+ (R11765, EC 1.5.1.3). Catalysed by dihydrofolate reductase: folA.
- Molybdoenzyme molybdenum cofactor => Guanylyl molybdenum cofactor. Molybdoenzyme molybdenum cofactor + GTP <=> Guanylyl molybdenum cofactor + Diphosphate (R11581, EC 2.7.7.77). Catalysed by molybdenum cofactor guanylyltransferase: mobA (c4801).
- Molybdoenzyme molybdenum cofactor => Cytidylyl molybdenum cofactor. Molybdoenzyme molybdenum cofactor + CTP <=> Cytidylyl molybdenum cofactor + Diphosphate (R11582, EC 2.7.7.76). Catalysed by molybdenum cofactor cytidylyltransferase: ygfJ (c3455).
- Chorismate => 4-Amino-4-deoxychorismate. Chorismate + L-Glutamine <=> 4-Amino-4-deoxychorismate + L-Glutamate (R01716, EC 2.6.1.85). Catalysed by para-aminobenzoate synthetase component II: pabA (c4135); para-aminobenzoate synthetase component I: pabB (c2217).
- 4-Amino-4-deoxychorismate => 4-Aminobenzoate. 4-Amino-4-deoxychorismate <=> 4-Aminobenzoate + Pyruvate (R05553, EC 4.1.3.38). Catalysed by 4-amino-4-deoxychorismate lyase: pabC (c1366).
- THF-polyglutamate <=> THF-polyglutamate. ATP + THF-polyglutamate(n) + L-Glutamate <=> ADP + Orthophosphate + THF-polyglutamate(n+1) (R04241, EC 6.3.2.17). Catalysed by dihydrofolate synthase / folylpolyglutamate synthase: folC.

[Modules complete in this genome]
- Tetrahydrofolate biosynthesis, GTP => THF (M00126)
- Molybdenum cofactor biosynthesis, GTP => molybdenum cofactor (M00880)
- PreQ1 biosynthesis, GTP => 7-Aminomethyl-7-deazaguanine (M00988)
